Pathway: Citrate cycle (TCA cycle) - Pantoea sp. SOD02
KEGG pathway panz00020
Organism: Pantoea sp. SOD02 (Prokaryotes > Bacteria > Enterobacteria > Pantoea)
The steps and any description are KEGG's general ones. This genome's genes are matched to them by orthology.
Only part of this genome's gene assignments is listed here.
Class: Metabolism > Carbohydrate metabolism

The citrate cycle (TCA cycle, Krebs cycle) is an important aerobic pathway for the final steps of the oxidation of carbohydrates and fatty acids. The cycle starts with acetyl-CoA, the activated form of acetate, derived from glycolysis and pyruvate oxidation for carbohydrates and from beta oxidation of fatty acids. The two-carbon acetyl group in acetyl-CoA is transferred to the four-carbon compound of oxaloacetate to form the six-carbon compound of citrate. In a series of reactions two carbons in citrate are oxidized to CO2 and the reaction pathway supplies NADH for use in the oxidative phosphorylation and other metabolic processes. The pathway also supplies important precursor metabolites including 2-oxoglutarate. At the end of the cycle the remaining four-carbon part is transformed back to oxaloacetate. According to the genome sequence data, many organisms seem to lack genes for the full cycle, but contain genes for specific segments.

Citrate cycle, second carbon oxidation, 2-oxoglutarate => oxaloacetate (module M00011, complete in this genome)
Step 1: 2-Oxoglutarate + Enzyme N6-(lipoyl)lysine => [Dihydrolipoyllysine-residue succinyltransferase] S-succinyldihydrolipoyllysine. 2-Oxoglutarate + Thiamin diphosphate <=> 3-Carboxy-1-hydroxypropyl-ThPP + CO2 (R00621, EC 1.2.4.2). Catalysed by 2-oxoglutarate dehydrogenase E1 component: sucA (NR302_05890). Then: 3-Carboxy-1-hydroxypropyl-ThPP + Enzyme N6-(lipoyl)lysine <=> [Dihydrolipoyllysine-residue succinyltransferase] S-succinyldihydrolipoyllysine + Thiamin diphosphate (R03316, EC 1.2.4.2). Catalysed by 2-oxoglutarate dehydrogenase E1 component: sucA. Alternatively: 2-Oxoglutarate + Enzyme N6-(lipoyl)lysine <=> [Dihydrolipoyllysine-residue succinyltransferase] S-succinyldihydrolipoyllysine + CO2 (R01700, EC 1.2.4.2). Catalysed by 2-oxoglutarate dehydrogenase E1 component: sucA.
Step 2: [Dihydrolipoyllysine-residue succinyltransferase] S-succinyldihydrolipoyllysine <=> Succinyl-CoA + Enzyme N6-(dihydrolipoyl)lysine. Succinyl-CoA + Enzyme N6-(dihydrolipoyl)lysine <=> CoA + [Dihydrolipoyllysine-residue succinyltransferase] S-succinyldihydrolipoyllysine (R02570, EC 2.3.1.61). Catalysed by 2-oxoglutarate dehydrogenase E2 component (dihydrolipoamide succinyltransferase): odhB (NR302_05895).
Step 3: Enzyme N6-(dihydrolipoyl)lysine <=> Enzyme N6-(lipoyl)lysine. Enzyme N6-(dihydrolipoyl)lysine + NAD+ <=> Enzyme N6-(lipoyl)lysine + NADH + H+ (R07618, EC 1.8.1.4). Catalysed by dihydrolipoyl dehydrogenase: lpdA (NR302_03810).
Step 4: Succinyl-CoA <=> Succinate. ATP + Succinate + CoA <=> ADP + Orthophosphate + Succinyl-CoA (R00405, EC 6.2.1.5). Catalysed by succinyl-CoA synthetase alpha subunit: sucD (NR302_05905); succinyl-CoA synthetase beta subunit: sucC (NR302_05900).
Step 5: Succinate <=> Fumarate. Quinone + Succinate <=> Hydroquinone + Fumarate (R02164, EC 1.3.5.1). Catalysed by succinate dehydrogenase flavoprotein subunit: sdhA (NR302_05880); succinate dehydrogenase iron-sulfur subunit: NR302_05885; succinate dehydrogenase cytochrome b subunit: sdhC (NR302_05870); succinate dehydrogenase membrane anchor subunit: sdhD (NR302_05875).
Step 6: Fumarate <=> (S)-Malate. (S)-Malate <=> Fumarate + H2O (R01082, EC 4.2.1.2). Catalysed by fumarate hydratase, class I: fumA (NR302_08055); fumarate hydratase, class II: fumC (NR302_08880).
Step 7: (S)-Malate => Oxaloacetate. (S)-Malate + NAD+ <=> Oxaloacetate + NADH + H+ (R00342, EC 1.1.1.37). Catalysed by malate dehydrogenase: mdh (NR302_17325). Alternatively: (S)-Malate + Quinone <=> Oxaloacetate + Hydroquinone (R00361, EC 1.1.5.4). Catalysed by malate dehydrogenase (quinone): mqo (NR302_18610), mqo (NR302_22080).

Pyruvate oxidation, pyruvate => acetyl-CoA (module M00307, complete in this genome)
Step 1: Pyruvate + Thiamin diphosphate => 2-(alpha-Hydroxyethyl)thiamine diphosphate. Pyruvate + Thiamin diphosphate <=> 2-(alpha-Hydroxyethyl)thiamine diphosphate + CO2 (R00014, EC 1.2.4.1). Catalysed by pyruvate dehydrogenase E1 component: aceE (NR302_03800).
Step 2: 2-(alpha-Hydroxyethyl)thiamine diphosphate + Enzyme N6-(lipoyl)lysine <=> [Dihydrolipoyllysine-residue acetyltransferase] S-acetyldihydrolipoyllysine + Thiamin diphosphate (R03270, EC 1.2.4.1). Catalysed by pyruvate dehydrogenase E1 component: aceE.
Step 3: [Dihydrolipoyllysine-residue acetyltransferase] S-acetyldihydrolipoyllysine <=> Acetyl-CoA + Enzyme N6-(dihydrolipoyl)lysine. Acetyl-CoA + Enzyme N6-(dihydrolipoyl)lysine <=> CoA + [Dihydrolipoyllysine-residue acetyltransferase] S-acetyldihydrolipoyllysine (R02569, EC 2.3.1.12). Catalysed by pyruvate dehydrogenase E2 component (dihydrolipoyllysine-residue acetyltransferase): aceF (NR302_03805).
  Alternative to steps 1-3: Pyruvate => Acetyl-CoA. Pyruvate + CoA + NAD+ <=> Acetyl-CoA + CO2 + NADH + H+ (R00209, EC 1.2.1.104). Catalysed by pyruvate dehydrogenase E1 component: aceE; dihydrolipoyl dehydrogenase: lpdA; pyruvate dehydrogenase E2 component (dihydrolipoyllysine-residue acetyltransferase): aceF. Alternatively: 2 Reduced ferredoxin + Acetyl-CoA + CO2 + 2 H+ <=> 2 Oxidized ferredoxin + Pyruvate + CoA (R01196, EC 1.2.7.1). Catalysed by pyruvate-ferredoxin/flavodoxin oxidoreductase: nifJ (NR302_10045). Alternatively: Pyruvate + CoA + Oxidized flavodoxin <=> Acetyl-CoA + CO2 + Reduced flavodoxin (R10866, EC 1.2.8.1). Catalysed by pyruvate-ferredoxin/flavodoxin oxidoreductase: nifJ.
Step 4: Enzyme N6-(dihydrolipoyl)lysine <=> Enzyme N6-(lipoyl)lysine. Reaction R07618 (lpdA), as in step 3 of module M00011.

Citrate cycle, first carbon oxidation, oxaloacetate => 2-oxoglutarate (module M00010, complete in this genome)
Step 1: Oxaloacetate + Acetyl-CoA <=> Citrate. Reaction R00351.
Step 2: Citrate <=> Isocitrate. Citrate <=> cis-Aconitate + H2O (R01325, EC 4.2.1.3). Catalysed by aconitate hydratase 2 / 2-methylisocitrate dehydratase: acnB (NR302_03825); aconitate hydratase A / 2-methylisocitrate dehydratase: acnA (NR302_10255). Then: Isocitrate <=> cis-Aconitate + H2O (R01900, EC 4.2.1.3). Catalysed by aconitate hydratase 2 / 2-methylisocitrate dehydratase: acnB; aconitate hydratase A / 2-methylisocitrate dehydratase: acnA. Alternatively: Citrate <=> Isocitrate (R01324, EC 4.2.1.3). Catalysed by aconitate hydratase 2 / 2-methylisocitrate dehydratase: acnB; aconitate hydratase A / 2-methylisocitrate dehydratase: acnA.
Step 3: Isocitrate => 2-Oxoglutarate. Isocitrate + NADP+ <=> Oxalosuccinate + NADPH + H+ (R01899, EC 1.1.1.42). Catalysed by isocitrate dehydrogenase: icd (NR302_07865). Then: Oxalosuccinate <=> 2-Oxoglutarate + CO2 (R00268, EC 1.1.1.42). Catalysed by isocitrate dehydrogenase: icd. Alternatively: Isocitrate + NADP+ <=> 2-Oxoglutarate + CO2 + NADPH + H+ (R00267, EC 1.1.1.42). Catalysed by isocitrate dehydrogenase: icd.

Further reactions
  Oxaloacetate => Phosphoenolpyruvate. ATP + Oxaloacetate <=> ADP + Phosphoenolpyruvate + CO2 (R00341, EC 4.1.1.49). Catalysed by phosphoenolpyruvate carboxykinase (ATP): pckA (NR302_18040).

Modules complete in this genome
  Citrate cycle, first carbon oxidation, oxaloacetate => 2-oxoglutarate (M00010)
  Citrate cycle, second carbon oxidation, 2-oxoglutarate => oxaloacetate (M00011)
  Gluconeogenesis, oxaloacetate => fructose-6P (M00003)
  Pyruvate oxidation, pyruvate => acetyl-CoA (M00307)
